One subsystem of Model Exported from COBRA Toolbox (emilpaulitz/PCM), a genome-scale metabolic model of an organism or community that the file does not name: 1506 reactions and 120 genes (part 39 of 44).

reaction | equation | compartment | EC | gene rule | PMID
photosystem II | 2 H2O, water [chloroplast] + 4 H+, proton [chloroplast] + 4 Photon [chloroplast] + 2 Plastoquinone-9 [chloroplast] + 0.00586738 prot_G00210 [chloroplast] + 0.00847227 prot_G00221 [chloroplast] + 0.0043989 prot_G00256 [chloroplast] + 0.00851752 prot_G00338 [chloroplast] + 0.00354605 prot_G00504 [chloroplast] + 0.00411388 prot_G00621 [chloroplast] + 0.00334461 prot_G00713 [chloroplast] + 0.00721216 prot_G01132 [chloroplast] + 0.0106338 prot_G01526 [chloroplast] + 0.0118793 prot_G01573 [chloroplast] + 0.0033811 prot_G01624 [chloroplast] + 0.00330264 prot_G01630 [chloroplast] + 0.0254697 prot_G01643 [chloroplast] + 0.0112498 prot_G01666 [chloroplast] + 0.0170967 prot_G01700 [chloroplast] + 0.00150243 prot_P56781 [chloroplast] + 0.0025454 prot_P56782 [chloroplast] + 0.00239724 prot_P56790 [chloroplast] + 0.00163125 prot_P60129 [chloroplast] + 0.00139477 prot_P61839 [chloroplast] + 0.00161446 prot_P62095 [chloroplast] + 0.00152104 prot_P62100 [chloroplast] + 0.00138054 prot_P62109 [chloroplast] + 0.00172321 prot_P62113 [chloroplast] => O2, oxygen [chloroplast] + 4 H+, proton [thylakoidLumen] + 2 Plastoquinol-9 [chloroplast] | several | 1.10.3.9 | ATIshikawa_CG10200 and ATIshikawa_CG10250 and ATIshikawa_CG10640 and ATIshikawa_CG11170 and ATIshikawa_CG11180 and ATIshikawa_CG11190 and ATIshikawa_1G15610 and ATIshikawa_1G42930 and ATIshikawa_1G60460 and ATIshikawa_1G71010 and ATIshikawa_2G14360 and ATIshikawa_2G29790 and ATIshikawa_3G30240 and ATIshikawa_4G28850 and ATIshikawa_5G64990 and AtCg00070 and AtCg00080 and AtCg00220 and AtCg00300 and AtCg00550 and AtCg00560 and AtCg00570 and AtCg00690 and AtCg00700 | -
photosystem II | 2 H2O, water [chloroplast] + 4 H+, proton [chloroplast] + 4 Photon [chloroplast] + 2 Plastoquinone-9 [chloroplast] + 0.00586738 prot_G00210 [chloroplast] + 0.00847227 prot_G00221 [chloroplast] + 0.0043989 prot_G00256 [chloroplast] + 0.00851752 prot_G00338 [chloroplast] + 0.00354605 prot_G00504 [chloroplast] + 0.00411388 prot_G00621 [chloroplast] + 0.00334461 prot_G00713 [chloroplast] + 0.00721216 prot_G01132 [chloroplast] + 0.0106338 prot_G01526 [chloroplast] + 0.0170967 prot_G01548 [chloroplast] + 0.0118793 prot_G01577 [chloroplast] + 0.00330264 prot_G01630 [chloroplast] + 0.0254391 prot_G01638 [chloroplast] + 0.0112498 prot_G01666 [chloroplast] + 0.0033811 prot_G01706 [chloroplast] + 0.00150243 prot_P56781 [chloroplast] + 0.0025454 prot_P56782 [chloroplast] + 0.00239724 prot_P56790 [chloroplast] + 0.00163125 prot_P60129 [chloroplast] + 0.00139477 prot_P61839 [chloroplast] + 0.00161446 prot_P62095 [chloroplast] + 0.00152104 prot_P62100 [chloroplast] + 0.00138054 prot_P62109 [chloroplast] + 0.00172321 prot_P62113 [chloroplast] => O2, oxygen [chloroplast] + 4 H+, proton [thylakoidLumen] + 2 Plastoquinol-9 [chloroplast] | several | 1.10.3.9 | ATIshikawa_CG10010 and ATIshikawa_CG10200 and ATIshikawa_CG10440 and ATIshikawa_CG11170 and ATIshikawa_CG11350 and ATIshikawa_CG11460 and ATIshikawa_1G15610 and ATIshikawa_1G42930 and ATIshikawa_1G60460 and ATIshikawa_1G71010 and ATIshikawa_2G14360 and ATIshikawa_2G29790 and ATIshikawa_3G30240 and ATIshikawa_4G28850 and ATIshikawa_5G64990 and AtCg00070 and AtCg00080 and AtCg00220 and AtCg00300 and AtCg00550 and AtCg00560 and AtCg00570 and AtCg00690 and AtCg00700 | -
photosystem II | 2 H2O, water [chloroplast] + 4 H+, proton [chloroplast] + 4 Photon [chloroplast] + 2 Plastoquinone-9 [chloroplast] + 0.00586738 prot_G00210 [chloroplast] + 0.00847227 prot_G00221 [chloroplast] + 0.0043989 prot_G00256 [chloroplast] + 0.00851752 prot_G00338 [chloroplast] + 0.00354605 prot_G00504 [chloroplast] + 0.00411388 prot_G00621 [chloroplast] + 0.00334461 prot_G00713 [chloroplast] + 0.00721216 prot_G01132 [chloroplast] + 0.0106338 prot_G01526 [chloroplast] + 0.0033811 prot_G01571 [chloroplast] + 0.0118793 prot_G01577 [chloroplast] + 0.00330264 prot_G01630 [chloroplast] + 0.0254391 prot_G01638 [chloroplast] + 0.0170967 prot_G01661 [chloroplast] + 0.0112498 prot_G01666 [chloroplast] + 0.00150243 prot_P56781 [chloroplast] + 0.0025454 prot_P56782 [chloroplast] + 0.00239724 prot_P56790 [chloroplast] + 0.00163125 prot_P60129 [chloroplast] + 0.00139477 prot_P61839 [chloroplast] + 0.00161446 prot_P62095 [chloroplast] + 0.00152104 prot_P62100 [chloroplast] + 0.00138054 prot_P62109 [chloroplast] + 0.00172321 prot_P62113 [chloroplast] => O2, oxygen [chloroplast] + 4 H+, proton [thylakoidLumen] + 2 Plastoquinol-9 [chloroplast] | several | 1.10.3.9 | ATIshikawa_CG10010 and ATIshikawa_CG10200 and ATIshikawa_CG10440 and ATIshikawa_CG11170 and ATIshikawa_CG11340 and ATIshikawa_CG11470 and ATIshikawa_1G15610 and ATIshikawa_1G42930 and ATIshikawa_1G60460 and ATIshikawa_1G71010 and ATIshikawa_2G14360 and ATIshikawa_2G29790 and ATIshikawa_3G30240 and ATIshikawa_4G28850 and ATIshikawa_5G64990 and AtCg00070 and AtCg00080 and AtCg00220 and AtCg00300 and AtCg00550 and AtCg00560 and AtCg00570 and AtCg00690 and AtCg00700 | -
photosystem II | 2 H2O, water [chloroplast] + 4 H+, proton [chloroplast] + 4 Photon [chloroplast] + 2 Plastoquinone-9 [chloroplast] + 0.00586738 prot_G00210 [chloroplast] + 0.00847227 prot_G00221 [chloroplast] + 0.0043989 prot_G00256 [chloroplast] + 0.00851752 prot_G00338 [chloroplast] + 0.00354605 prot_G00504 [chloroplast] + 0.00411388 prot_G00621 [chloroplast] + 0.00334461 prot_G00713 [chloroplast] + 0.00721216 prot_G01132 [chloroplast] + 0.0106338 prot_G01526 [chloroplast] + 0.0170967 prot_G01548 [chloroplast] + 0.0254697 prot_G01602 [chloroplast] + 0.00330264 prot_G01630 [chloroplast] + 0.0112498 prot_G01666 [chloroplast] + 0.0118793 prot_G01703 [chloroplast] + 0.0033811 prot_G01706 [chloroplast] + 0.00150243 prot_P56781 [chloroplast] + 0.0025454 prot_P56782 [chloroplast] + 0.00239724 prot_P56790 [chloroplast] + 0.00163125 prot_P60129 [chloroplast] + 0.00139477 prot_P61839 [chloroplast] + 0.00161446 prot_P62095 [chloroplast] + 0.00152104 prot_P62100 [chloroplast] + 0.00138054 prot_P62109 [chloroplast] + 0.00172321 prot_P62113 [chloroplast] => O2, oxygen [chloroplast] + 4 H+, proton [thylakoidLumen] + 2 Plastoquinol-9 [chloroplast] | several | 1.10.3.9 | ATIshikawa_CG10140 and ATIshikawa_CG10200 and ATIshikawa_CG10300 and ATIshikawa_CG11170 and ATIshikawa_CG11350 and ATIshikawa_CG11460 and ATIshikawa_1G15610 and ATIshikawa_1G42930 and ATIshikawa_1G60460 and ATIshikawa_1G71010 and ATIshikawa_2G14360 and ATIshikawa_2G29790 and ATIshikawa_3G30240 and ATIshikawa_4G28850 and ATIshikawa_5G64990 and AtCg00070 and AtCg00080 and AtCg00220 and AtCg00300 and AtCg00550 and AtCg00560 and AtCg00570 and AtCg00690 and AtCg00700 | -
photosystem II | 2 H2O, water [chloroplast] + 4 H+, proton [chloroplast] + 4 Photon [chloroplast] + 2 Plastoquinone-9 [chloroplast] + 0.00586738 prot_G00210 [chloroplast] + 0.00847227 prot_G00221 [chloroplast] + 0.0043989 prot_G00256 [chloroplast] + 0.00851752 prot_G00338 [chloroplast] + 0.00354605 prot_G00504 [chloroplast] + 0.00411388 prot_G00621 [chloroplast] + 0.00334461 prot_G00713 [chloroplast] + 0.00721216 prot_G01132 [chloroplast] + 0.0106338 prot_G01526 [chloroplast] + 0.0033811 prot_G01571 [chloroplast] + 0.0254697 prot_G01602 [chloroplast] + 0.00330264 prot_G01630 [chloroplast] + 0.0170967 prot_G01661 [chloroplast] + 0.0112498 prot_G01666 [chloroplast] + 0.0118793 prot_G01703 [chloroplast] + 0.00150243 prot_P56781 [chloroplast] + 0.0025454 prot_P56782 [chloroplast] + 0.00239724 prot_P56790 [chloroplast] + 0.00163125 prot_P60129 [chloroplast] + 0.00139477 prot_P61839 [chloroplast] + 0.00161446 prot_P62095 [chloroplast] + 0.00152104 prot_P62100 [chloroplast] + 0.00138054 prot_P62109 [chloroplast] + 0.00172321 prot_P62113 [chloroplast] => O2, oxygen [chloroplast] + 4 H+, proton [thylakoidLumen] + 2 Plastoquinol-9 [chloroplast] | several | 1.10.3.9 | ATIshikawa_CG10140 and ATIshikawa_CG10200 and ATIshikawa_CG10300 and ATIshikawa_CG11170 and ATIshikawa_CG11340 and ATIshikawa_CG11470 and ATIshikawa_1G15610 and ATIshikawa_1G42930 and ATIshikawa_1G60460 and ATIshikawa_1G71010 and ATIshikawa_2G14360 and ATIshikawa_2G29790 and ATIshikawa_3G30240 and ATIshikawa_4G28850 and ATIshikawa_5G64990 and AtCg00070 and AtCg00080 and AtCg00220 and AtCg00300 and AtCg00550 and AtCg00560 and AtCg00570 and AtCg00690 and AtCg00700 | -
photosystem II | 2 H2O, water [chloroplast] + 4 H+, proton [chloroplast] + 4 Photon [chloroplast] + 2 Plastoquinone-9 [chloroplast] + 0.00586738 prot_G00210 [chloroplast] + 0.00847227 prot_G00221 [chloroplast] + 0.0043989 prot_G00256 [chloroplast] + 0.00851752 prot_G00338 [chloroplast] + 0.00354605 prot_G00504 [chloroplast] + 0.00411388 prot_G00621 [chloroplast] + 0.00334461 prot_G00713 [chloroplast] + 0.00721216 prot_G01132 [chloroplast] + 0.0106338 prot_G01526 [chloroplast] + 0.0118793 prot_G01573 [chloroplast] + 0.0254697 prot_G01602 [chloroplast] + 0.00330264 prot_G01630 [chloroplast] + 0.0170967 prot_G01661 [chloroplast] + 0.0112498 prot_G01666 [chloroplast] + 0.0033811 prot_G01706 [chloroplast] + 0.00150243 prot_P56781 [chloroplast] + 0.0025454 prot_P56782 [chloroplast] + 0.00239724 prot_P56790 [chloroplast] + 0.00163125 prot_P60129 [chloroplast] + 0.00139477 prot_P61839 [chloroplast] + 0.00161446 prot_P62095 [chloroplast] + 0.00152104 prot_P62100 [chloroplast] + 0.00138054 prot_P62109 [chloroplast] + 0.00172321 prot_P62113 [chloroplast] => O2, oxygen [chloroplast] + 4 H+, proton [thylakoidLumen] + 2 Plastoquinol-9 [chloroplast] | several | 1.10.3.9 | ATIshikawa_CG10200 and ATIshikawa_CG10250 and ATIshikawa_CG10300 and ATIshikawa_CG11170 and ATIshikawa_CG11340 and ATIshikawa_CG11350 and ATIshikawa_1G15610 and ATIshikawa_1G42930 and ATIshikawa_1G60460 and ATIshikawa_1G71010 and ATIshikawa_2G14360 and ATIshikawa_2G29790 and ATIshikawa_3G30240 and ATIshikawa_4G28850 and ATIshikawa_5G64990 and AtCg00070 and AtCg00080 and AtCg00220 and AtCg00300 and AtCg00550 and AtCg00560 and AtCg00570 and AtCg00690 and AtCg00700 | -
photosystem II | 2 H2O, water [chloroplast] + 4 H+, proton [chloroplast] + 4 Photon [chloroplast] + 2 Plastoquinone-9 [chloroplast] + 0.00586738 prot_G00210 [chloroplast] + 0.00847227 prot_G00221 [chloroplast] + 0.0043989 prot_G00256 [chloroplast] + 0.00851752 prot_G00338 [chloroplast] + 0.00354605 prot_G00504 [chloroplast] + 0.00411388 prot_G00621 [chloroplast] + 0.00334461 prot_G00713 [chloroplast] + 0.00721216 prot_G01132 [chloroplast] + 0.0106338 prot_G01526 [chloroplast] + 0.0170967 prot_G01548 [chloroplast] + 0.0033811 prot_G01571 [chloroplast] + 0.00330264 prot_G01630 [chloroplast] + 0.0254697 prot_G01643 [chloroplast] + 0.0112498 prot_G01666 [chloroplast] + 0.0118793 prot_G01703 [chloroplast] + 0.00150243 prot_P56781 [chloroplast] + 0.0025454 prot_P56782 [chloroplast] + 0.00239724 prot_P56790 [chloroplast] + 0.00163125 prot_P60129 [chloroplast] + 0.00139477 prot_P61839 [chloroplast] + 0.00161446 prot_P62095 [chloroplast] + 0.00152104 prot_P62100 [chloroplast] + 0.00138054 prot_P62109 [chloroplast] + 0.00172321 prot_P62113 [chloroplast] => O2, oxygen [chloroplast] + 4 H+, proton [thylakoidLumen] + 2 Plastoquinol-9 [chloroplast] | several | 1.10.3.9 | ATIshikawa_CG10140 and ATIshikawa_CG10200 and ATIshikawa_CG10640 and ATIshikawa_CG11170 and ATIshikawa_CG11460 and ATIshikawa_CG11470 and ATIshikawa_1G15610 and ATIshikawa_1G42930 and ATIshikawa_1G60460 and ATIshikawa_1G71010 and ATIshikawa_2G14360 and ATIshikawa_2G29790 and ATIshikawa_3G30240 and ATIshikawa_4G28850 and ATIshikawa_5G64990 and AtCg00070 and AtCg00080 and AtCg00220 and AtCg00300 and AtCg00550 and AtCg00560 and AtCg00570 and AtCg00690 and AtCg00700 | -
photosystem II | 2 H2O, water [chloroplast] + 4 H+, proton [chloroplast] + 4 Photon [chloroplast] + 2 Plastoquinone-9 [chloroplast] + 0.00586738 prot_G00210 [chloroplast] + 0.00847227 prot_G00221 [chloroplast] + 0.0043989 prot_G00256 [chloroplast] + 0.00851752 prot_G00338 [chloroplast] + 0.00354605 prot_G00504 [chloroplast] + 0.00411388 prot_G00621 [chloroplast] + 0.00334461 prot_G00713 [chloroplast] + 0.00721216 prot_G01132 [chloroplast] + 0.0106338 prot_G01526 [chloroplast] + 0.0170967 prot_G01548 [chloroplast] + 0.0033811 prot_G01571 [chloroplast] + 0.0118793 prot_G01577 [chloroplast] + 0.0254697 prot_G01602 [chloroplast] + 0.00330264 prot_G01630 [chloroplast] + 0.0112498 prot_G01666 [chloroplast] + 0.00150243 prot_P56781 [chloroplast] + 0.0025454 prot_P56782 [chloroplast] + 0.00239724 prot_P56790 [chloroplast] + 0.00163125 prot_P60129 [chloroplast] + 0.00139477 prot_P61839 [chloroplast] + 0.00161446 prot_P62095 [chloroplast] + 0.00152104 prot_P62100 [chloroplast] + 0.00138054 prot_P62109 [chloroplast] + 0.00172321 prot_P62113 [chloroplast] => O2, oxygen [chloroplast] + 4 H+, proton [thylakoidLumen] + 2 Plastoquinol-9 [chloroplast] | several | 1.10.3.9 | ATIshikawa_CG10010 and ATIshikawa_CG10200 and ATIshikawa_CG10300 and ATIshikawa_CG11170 and ATIshikawa_CG11460 and ATIshikawa_CG11470 and ATIshikawa_1G15610 and ATIshikawa_1G42930 and ATIshikawa_1G60460 and ATIshikawa_1G71010 and ATIshikawa_2G14360 and ATIshikawa_2G29790 and ATIshikawa_3G30240 and ATIshikawa_4G28850 and ATIshikawa_5G64990 and AtCg00070 and AtCg00080 and AtCg00220 and AtCg00300 and AtCg00550 and AtCg00560 and AtCg00570 and AtCg00690 and AtCg00700 | -
photosystem II | 2 H2O, water [chloroplast] + 4 H+, proton [chloroplast] + 4 Photon [chloroplast] + 2 Plastoquinone-9 [chloroplast] + 0.00586738 prot_G00210 [chloroplast] + 0.00847227 prot_G00221 [chloroplast] + 0.0043989 prot_G00256 [chloroplast] + 0.00851752 prot_G00338 [chloroplast] + 0.00354605 prot_G00504 [chloroplast] + 0.00411388 prot_G00621 [chloroplast] + 0.00334461 prot_G00713 [chloroplast] + 0.00721216 prot_G01132 [chloroplast] + 0.0106338 prot_G01526 [chloroplast] + 0.0170967 prot_G01548 [chloroplast] + 0.0033811 prot_G01624 [chloroplast] + 0.00330264 prot_G01630 [chloroplast] + 0.0254391 prot_G01638 [chloroplast] + 0.0112498 prot_G01666 [chloroplast] + 0.0118793 prot_G01703 [chloroplast] + 0.00150243 prot_P56781 [chloroplast] + 0.0025454 prot_P56782 [chloroplast] + 0.00239724 prot_P56790 [chloroplast] + 0.00163125 prot_P60129 [chloroplast] + 0.00139477 prot_P61839 [chloroplast] + 0.00161446 prot_P62095 [chloroplast] + 0.00152104 prot_P62100 [chloroplast] + 0.00138054 prot_P62109 [chloroplast] + 0.00172321 prot_P62113 [chloroplast] => O2, oxygen [chloroplast] + 4 H+, proton [thylakoidLumen] + 2 Plastoquinol-9 [chloroplast] | several | 1.10.3.9 | ATIshikawa_CG10140 and ATIshikawa_CG10200 and ATIshikawa_CG10440 and ATIshikawa_CG11170 and ATIshikawa_CG11190 and ATIshikawa_CG11460 and ATIshikawa_1G15610 and ATIshikawa_1G42930 and ATIshikawa_1G60460 and ATIshikawa_1G71010 and ATIshikawa_2G14360 and ATIshikawa_2G29790 and ATIshikawa_3G30240 and ATIshikawa_4G28850 and ATIshikawa_5G64990 and AtCg00070 and AtCg00080 and AtCg00220 and AtCg00300 and AtCg00550 and AtCg00560 and AtCg00570 and AtCg00690 and AtCg00700 | -
photosystem II | 2 H2O, water [chloroplast] + 4 H+, proton [chloroplast] + 4 Photon [chloroplast] + 2 Plastoquinone-9 [chloroplast] + 0.00586738 prot_G00210 [chloroplast] + 0.00847227 prot_G00221 [chloroplast] + 0.0043989 prot_G00256 [chloroplast] + 0.00851752 prot_G00338 [chloroplast] + 0.00354605 prot_G00504 [chloroplast] + 0.00411388 prot_G00621 [chloroplast] + 0.00334461 prot_G00713 [chloroplast] + 0.00721216 prot_G01132 [chloroplast] + 0.0106338 prot_G01526 [chloroplast] + 0.0033811 prot_G01571 [chloroplast] + 0.00330264 prot_G01630 [chloroplast] + 0.0254391 prot_G01638 [chloroplast] + 0.0112498 prot_G01666 [chloroplast] + 0.0170967 prot_G01700 [chloroplast] + 0.0118793 prot_G01703 [chloroplast] + 0.00150243 prot_P56781 [chloroplast] + 0.0025454 prot_P56782 [chloroplast] + 0.00239724 prot_P56790 [chloroplast] + 0.00163125 prot_P60129 [chloroplast] + 0.00139477 prot_P61839 [chloroplast] + 0.00161446 prot_P62095 [chloroplast] + 0.00152104 prot_P62100 [chloroplast] + 0.00138054 prot_P62109 [chloroplast] + 0.00172321 prot_P62113 [chloroplast] => O2, oxygen [chloroplast] + 4 H+, proton [thylakoidLumen] + 2 Plastoquinol-9 [chloroplast] | several | 1.10.3.9 | ATIshikawa_CG10140 and ATIshikawa_CG10200 and ATIshikawa_CG10440 and ATIshikawa_CG11170 and ATIshikawa_CG11180 and ATIshikawa_CG11470 and ATIshikawa_1G15610 and ATIshikawa_1G42930 and ATIshikawa_1G60460 and ATIshikawa_1G71010 and ATIshikawa_2G14360 and ATIshikawa_2G29790 and ATIshikawa_3G30240 and ATIshikawa_4G28850 and ATIshikawa_5G64990 and AtCg00070 and AtCg00080 and AtCg00220 and AtCg00300 and AtCg00550 and AtCg00560 and AtCg00570 and AtCg00690 and AtCg00700 | -
photosystem II | 2 H2O, water [chloroplast] + 4 H+, proton [chloroplast] + 4 Photon [chloroplast] + 2 Plastoquinone-9 [chloroplast] + 0.00586738 prot_G00210 [chloroplast] + 0.00847227 prot_G00221 [chloroplast] + 0.0043989 prot_G00256 [chloroplast] + 0.00851752 prot_G00338 [chloroplast] + 0.00354605 prot_G00504 [chloroplast] + 0.00411388 prot_G00621 [chloroplast] + 0.00334461 prot_G00713 [chloroplast] + 0.00721216 prot_G01132 [chloroplast] + 0.0106338 prot_G01526 [chloroplast] + 0.0118793 prot_G01573 [chloroplast] + 0.0033811 prot_G01624 [chloroplast] + 0.00330264 prot_G01630 [chloroplast] + 0.0254391 prot_G01638 [chloroplast] + 0.0170967 prot_G01661 [chloroplast] + 0.0112498 prot_G01666 [chloroplast] + 0.00150243 prot_P56781 [chloroplast] + 0.0025454 prot_P56782 [chloroplast] + 0.00239724 prot_P56790 [chloroplast] + 0.00163125 prot_P60129 [chloroplast] + 0.00139477 prot_P61839 [chloroplast] + 0.00161446 prot_P62095 [chloroplast] + 0.00152104 prot_P62100 [chloroplast] + 0.00138054 prot_P62109 [chloroplast] + 0.00172321 prot_P62113 [chloroplast] => O2, oxygen [chloroplast] + 4 H+, proton [thylakoidLumen] + 2 Plastoquinol-9 [chloroplast] | several | 1.10.3.9 | ATIshikawa_CG10200 and ATIshikawa_CG10250 and ATIshikawa_CG10440 and ATIshikawa_CG11170 and ATIshikawa_CG11190 and ATIshikawa_CG11340 and ATIshikawa_1G15610 and ATIshikawa_1G42930 and ATIshikawa_1G60460 and ATIshikawa_1G71010 and ATIshikawa_2G14360 and ATIshikawa_2G29790 and ATIshikawa_3G30240 and ATIshikawa_4G28850 and ATIshikawa_5G64990 and AtCg00070 and AtCg00080 and AtCg00220 and AtCg00300 and AtCg00550 and AtCg00560 and AtCg00570 and AtCg00690 and AtCg00700 | -
photosystem II | 2 H2O, water [chloroplast] + 4 H+, proton [chloroplast] + 4 Photon [chloroplast] + 2 Plastoquinone-9 [chloroplast] + 0.00586738 prot_G00210 [chloroplast] + 0.00847227 prot_G00221 [chloroplast] + 0.0043989 prot_G00256 [chloroplast] + 0.00851752 prot_G00338 [chloroplast] + 0.00354605 prot_G00504 [chloroplast] + 0.00411388 prot_G00621 [chloroplast] + 0.00334461 prot_G00713 [chloroplast] + 0.00721216 prot_G01132 [chloroplast] + 0.0106338 prot_G01526 [chloroplast] + 0.0118793 prot_G01573 [chloroplast] + 0.00330264 prot_G01630 [chloroplast] + 0.0254391 prot_G01638 [chloroplast] + 0.0112498 prot_G01666 [chloroplast] + 0.0170967 prot_G01700 [chloroplast] + 0.0033811 prot_G01706 [chloroplast] + 0.00150243 prot_P56781 [chloroplast] + 0.0025454 prot_P56782 [chloroplast] + 0.00239724 prot_P56790 [chloroplast] + 0.00163125 prot_P60129 [chloroplast] + 0.00139477 prot_P61839 [chloroplast] + 0.00161446 prot_P62095 [chloroplast] + 0.00152104 prot_P62100 [chloroplast] + 0.00138054 prot_P62109 [chloroplast] + 0.00172321 prot_P62113 [chloroplast] => O2, oxygen [chloroplast] + 4 H+, proton [thylakoidLumen] + 2 Plastoquinol-9 [chloroplast] | several | 1.10.3.9 | ATIshikawa_CG10200 and ATIshikawa_CG10250 and ATIshikawa_CG10440 and ATIshikawa_CG11170 and ATIshikawa_CG11180 and ATIshikawa_CG11350 and ATIshikawa_1G15610 and ATIshikawa_1G42930 and ATIshikawa_1G60460 and ATIshikawa_1G71010 and ATIshikawa_2G14360 and ATIshikawa_2G29790 and ATIshikawa_3G30240 and ATIshikawa_4G28850 and ATIshikawa_5G64990 and AtCg00070 and AtCg00080 and AtCg00220 and AtCg00300 and AtCg00550 and AtCg00560 and AtCg00570 and AtCg00690 and AtCg00700 | -
photosystem II | 2 H2O, water [chloroplast] + 4 H+, proton [chloroplast] + 4 Photon [chloroplast] + 2 Plastoquinone-9 [chloroplast] + 0.00586738 prot_G00210 [chloroplast] + 0.00847227 prot_G00221 [chloroplast] + 0.0043989 prot_G00256 [chloroplast] + 0.00851752 prot_G00338 [chloroplast] + 0.00354605 prot_G00504 [chloroplast] + 0.00411388 prot_G00621 [chloroplast] + 0.00334461 prot_G00713 [chloroplast] + 0.00721216 prot_G01132 [chloroplast] + 0.0106338 prot_G01526 [chloroplast] + 0.0118793 prot_G01577 [chloroplast] + 0.00330264 prot_G01630 [chloroplast] + 0.0170967 prot_G01661 [chloroplast] + 0.0112498 prot_G01666 [chloroplast] + 0.0033811 prot_G01706 [chloroplast] + 0.0254697 prot_G01707 [chloroplast] + 0.00150243 prot_P56781 [chloroplast] + 0.0025454 prot_P56782 [chloroplast] + 0.00239724 prot_P56790 [chloroplast] + 0.00163125 prot_P60129 [chloroplast] + 0.00139477 prot_P61839 [chloroplast] + 0.00161446 prot_P62095 [chloroplast] + 0.00152104 prot_P62100 [chloroplast] + 0.00138054 prot_P62109 [chloroplast] + 0.00172321 prot_P62113 [chloroplast] => O2, oxygen [chloroplast] + 4 H+, proton [thylakoidLumen] + 2 Plastoquinol-9 [chloroplast] | several | 1.10.3.9 | ATIshikawa_CG10010 and ATIshikawa_CG10200 and ATIshikawa_CG10510 and ATIshikawa_CG11170 and ATIshikawa_CG11340 and ATIshikawa_CG11350 and ATIshikawa_1G15610 and ATIshikawa_1G42930 and ATIshikawa_1G60460 and ATIshikawa_1G71010 and ATIshikawa_2G14360 and ATIshikawa_2G29790 and ATIshikawa_3G30240 and ATIshikawa_4G28850 and ATIshikawa_5G64990 and AtCg00070 and AtCg00080 and AtCg00220 and AtCg00300 and AtCg00550 and AtCg00560 and AtCg00570 and AtCg00690 and AtCg00700 | -
photosystem II | 2 H2O, water [chloroplast] + 4 H+, proton [chloroplast] + 4 Photon [chloroplast] + 2 Plastoquinone-9 [chloroplast] + 0.00586738 prot_G00210 [chloroplast] + 0.00847227 prot_G00221 [chloroplast] + 0.0043989 prot_G00256 [chloroplast] + 0.00851752 prot_G00338 [chloroplast] + 0.00354605 prot_G00504 [chloroplast] + 0.00411388 prot_G00621 [chloroplast] + 0.00334461 prot_G00713 [chloroplast] + 0.00721216 prot_G01132 [chloroplast] + 0.0106338 prot_G01526 [chloroplast] + 0.0170967 prot_G01548 [chloroplast] + 0.0118793 prot_G01573 [chloroplast] + 0.0254697 prot_G01602 [chloroplast] + 0.0033811 prot_G01624 [chloroplast] + 0.00330264 prot_G01630 [chloroplast] + 0.0112498 prot_G01666 [chloroplast] + 0.00150243 prot_P56781 [chloroplast] + 0.0025454 prot_P56782 [chloroplast] + 0.00239724 prot_P56790 [chloroplast] + 0.00163125 prot_P60129 [chloroplast] + 0.00139477 prot_P61839 [chloroplast] + 0.00161446 prot_P62095 [chloroplast] + 0.00152104 prot_P62100 [chloroplast] + 0.00138054 prot_P62109 [chloroplast] + 0.00172321 prot_P62113 [chloroplast] => O2, oxygen [chloroplast] + 4 H+, proton [thylakoidLumen] + 2 Plastoquinol-9 [chloroplast] | several | 1.10.3.9 | ATIshikawa_CG10200 and ATIshikawa_CG10250 and ATIshikawa_CG10300 and ATIshikawa_CG11170 and ATIshikawa_CG11190 and ATIshikawa_CG11460 and ATIshikawa_1G15610 and ATIshikawa_1G42930 and ATIshikawa_1G60460 and ATIshikawa_1G71010 and ATIshikawa_2G14360 and ATIshikawa_2G29790 and ATIshikawa_3G30240 and ATIshikawa_4G28850 and ATIshikawa_5G64990 and AtCg00070 and AtCg00080 and AtCg00220 and AtCg00300 and AtCg00550 and AtCg00560 and AtCg00570 and AtCg00690 and AtCg00700 | -
photosystem II | 2 H2O, water [chloroplast] + 4 H+, proton [chloroplast] + 4 Photon [chloroplast] + 2 Plastoquinone-9 [chloroplast] + 0.00586738 prot_G00210 [chloroplast] + 0.00847227 prot_G00221 [chloroplast] + 0.0043989 prot_G00256 [chloroplast] + 0.00851752 prot_G00338 [chloroplast] + 0.00354605 prot_G00504 [chloroplast] + 0.00411388 prot_G00621 [chloroplast] + 0.00334461 prot_G00713 [chloroplast] + 0.00721216 prot_G01132 [chloroplast] + 0.0106338 prot_G01526 [chloroplast] + 0.0033811 prot_G01571 [chloroplast] + 0.0118793 prot_G01573 [chloroplast] + 0.0254697 prot_G01602 [chloroplast] + 0.00330264 prot_G01630 [chloroplast] + 0.0112498 prot_G01666 [chloroplast] + 0.0170967 prot_G01700 [chloroplast] + 0.00150243 prot_P56781 [chloroplast] + 0.0025454 prot_P56782 [chloroplast] + 0.00239724 prot_P56790 [chloroplast] + 0.00163125 prot_P60129 [chloroplast] + 0.00139477 prot_P61839 [chloroplast] + 0.00161446 prot_P62095 [chloroplast] + 0.00152104 prot_P62100 [chloroplast] + 0.00138054 prot_P62109 [chloroplast] + 0.00172321 prot_P62113 [chloroplast] => O2, oxygen [chloroplast] + 4 H+, proton [thylakoidLumen] + 2 Plastoquinol-9 [chloroplast] | several | 1.10.3.9 | ATIshikawa_CG10200 and ATIshikawa_CG10250 and ATIshikawa_CG10300 and ATIshikawa_CG11170 and ATIshikawa_CG11180 and ATIshikawa_CG11470 and ATIshikawa_1G15610 and ATIshikawa_1G42930 and ATIshikawa_1G60460 and ATIshikawa_1G71010 and ATIshikawa_2G14360 and ATIshikawa_2G29790 and ATIshikawa_3G30240 and ATIshikawa_4G28850 and ATIshikawa_5G64990 and AtCg00070 and AtCg00080 and AtCg00220 and AtCg00300 and AtCg00550 and AtCg00560 and AtCg00570 and AtCg00690 and AtCg00700 | -
photosystem II | 2 H2O, water [chloroplast] + 4 H+, proton [chloroplast] + 4 Photon [chloroplast] + 2 Plastoquinone-9 [chloroplast] + 0.00586738 prot_G00210 [chloroplast] + 0.00847227 prot_G00221 [chloroplast] + 0.0043989 prot_G00256 [chloroplast] + 0.00851752 prot_G00338 [chloroplast] + 0.00354605 prot_G00504 [chloroplast] + 0.00411388 prot_G00621 [chloroplast] + 0.00334461 prot_G00713 [chloroplast] + 0.00721216 prot_G01132 [chloroplast] + 0.0106338 prot_G01526 [chloroplast] + 0.0033811 prot_G01624 [chloroplast] + 0.00330264 prot_G01630 [chloroplast] + 0.0170967 prot_G01661 [chloroplast] + 0.0112498 prot_G01666 [chloroplast] + 0.0118793 prot_G01703 [chloroplast] + 0.0254697 prot_G01707 [chloroplast] + 0.00150243 prot_P56781 [chloroplast] + 0.0025454 prot_P56782 [chloroplast] + 0.00239724 prot_P56790 [chloroplast] + 0.00163125 prot_P60129 [chloroplast] + 0.00139477 prot_P61839 [chloroplast] + 0.00161446 prot_P62095 [chloroplast] + 0.00152104 prot_P62100 [chloroplast] + 0.00138054 prot_P62109 [chloroplast] + 0.00172321 prot_P62113 [chloroplast] => O2, oxygen [chloroplast] + 4 H+, proton [thylakoidLumen] + 2 Plastoquinol-9 [chloroplast] | several | 1.10.3.9 | ATIshikawa_CG10140 and ATIshikawa_CG10200 and ATIshikawa_CG10510 and ATIshikawa_CG11170 and ATIshikawa_CG11190 and ATIshikawa_CG11340 and ATIshikawa_1G15610 and ATIshikawa_1G42930 and ATIshikawa_1G60460 and ATIshikawa_1G71010 and ATIshikawa_2G14360 and ATIshikawa_2G29790 and ATIshikawa_3G30240 and ATIshikawa_4G28850 and ATIshikawa_5G64990 and AtCg00070 and AtCg00080 and AtCg00220 and AtCg00300 and AtCg00550 and AtCg00560 and AtCg00570 and AtCg00690 and AtCg00700 | -
photosystem II | 2 H2O, water [chloroplast] + 4 H+, proton [chloroplast] + 4 Photon [chloroplast] + 2 Plastoquinone-9 [chloroplast] + 0.00586738 prot_G00210 [chloroplast] + 0.00847227 prot_G00221 [chloroplast] + 0.0043989 prot_G00256 [chloroplast] + 0.00851752 prot_G00338 [chloroplast] + 0.00354605 prot_G00504 [chloroplast] + 0.00411388 prot_G00621 [chloroplast] + 0.00334461 prot_G00713 [chloroplast] + 0.00721216 prot_G01132 [chloroplast] + 0.0106338 prot_G01526 [chloroplast] + 0.00330264 prot_G01630 [chloroplast] + 0.0112498 prot_G01666 [chloroplast] + 0.0170967 prot_G01700 [chloroplast] + 0.0118793 prot_G01703 [chloroplast] + 0.0033811 prot_G01706 [chloroplast] + 0.0254697 prot_G01707 [chloroplast] + 0.00150243 prot_P56781 [chloroplast] + 0.0025454 prot_P56782 [chloroplast] + 0.00239724 prot_P56790 [chloroplast] + 0.00163125 prot_P60129 [chloroplast] + 0.00139477 prot_P61839 [chloroplast] + 0.00161446 prot_P62095 [chloroplast] + 0.00152104 prot_P62100 [chloroplast] + 0.00138054 prot_P62109 [chloroplast] + 0.00172321 prot_P62113 [chloroplast] => O2, oxygen [chloroplast] + 4 H+, proton [thylakoidLumen] + 2 Plastoquinol-9 [chloroplast] | several | 1.10.3.9 | ATIshikawa_CG10140 and ATIshikawa_CG10200 and ATIshikawa_CG10510 and ATIshikawa_CG11170 and ATIshikawa_CG11180 and ATIshikawa_CG11350 and ATIshikawa_1G15610 and ATIshikawa_1G42930 and ATIshikawa_1G60460 and ATIshikawa_1G71010 and ATIshikawa_2G14360 and ATIshikawa_2G29790 and ATIshikawa_3G30240 and ATIshikawa_4G28850 and ATIshikawa_5G64990 and AtCg00070 and AtCg00080 and AtCg00220 and AtCg00300 and AtCg00550 and AtCg00560 and AtCg00570 and AtCg00690 and AtCg00700 | -
photosystem I | Oxidized ferredoxin + Photon + Reduced plastocyanin + 0.0101866 prot_G00054 + 0.0133628 prot_G00063 + 0.0144818 prot_G00197 + 0.00779213 prot_G00226 + 0.00905254 prot_G00259 + 0.00908125 prot_G00364 + 0.0110078 prot_G00452 + 0.00885587 prot_G01035 + 0.0137037 prot_G01172 + 0.0110085 prot_G01453 + 0.0425739 prot_G01584 + 0.0374993 prot_G01682 + 0.00296727 prot_P56768 + 0.00359532 prot_P56769 + 0.00648722 prot_P62090 => Reduced ferredoxin + Oxidized plastocyanin | chloroplast | 1.97.1.12 | ATIshikawa_CG10460 and ATIshikawa_CG11060 and ATIshikawa_1G12090 and ATIshikawa_1G17260 and ATIshikawa_1G37180 and ATIshikawa_1G38110 and ATIshikawa_1G47890 and ATIshikawa_1G51060 and ATIshikawa_2G45920 and ATIshikawa_4G20040 and ATIshikawa_4G36410 and ATIshikawa_5G62350 and AtCg00510 and AtCg00630 and AtCg01060 | -
photosystem I | Oxidized ferredoxin + Photon + Reduced plastocyanin + 0.0101866 prot_G00054 + 0.0133628 prot_G00063 + 0.0144818 prot_G00197 + 0.00779213 prot_G00226 + 0.00905254 prot_G00259 + 0.00908125 prot_G00364 + 0.0110078 prot_G00452 + 0.00885587 prot_G01035 + 0.0137037 prot_G01172 + 0.0110085 prot_G01453 + 0.0500043 prot_G01563 + 0.0496691 prot_G01585 + 0.00296727 prot_P56768 + 0.00359532 prot_P56769 + 0.00648722 prot_P62090 => Reduced ferredoxin + Oxidized plastocyanin | chloroplast | 1.97.1.12 | ATIshikawa_CG10670 and ATIshikawa_CG10810 and ATIshikawa_1G12090 and ATIshikawa_1G17260 and ATIshikawa_1G37180 and ATIshikawa_1G38110 and ATIshikawa_1G47890 and ATIshikawa_1G51060 and ATIshikawa_2G45920 and ATIshikawa_4G20040 and ATIshikawa_4G36410 and ATIshikawa_5G62350 and AtCg00510 and AtCg00630 and AtCg01060 | -
photosystem I | Oxidized ferredoxin + Photon + Reduced plastocyanin + 0.0101866 prot_G00054 + 0.0133628 prot_G00063 + 0.0144818 prot_G00197 + 0.00779213 prot_G00226 + 0.00905254 prot_G00259 + 0.00908125 prot_G00364 + 0.0110078 prot_G00452 + 0.00885587 prot_G01035 + 0.0137037 prot_G01172 + 0.0110085 prot_G01453 + 0.0496691 prot_G01590 + 0.0500043 prot_G01637 + 0.00296727 prot_P56768 + 0.00359532 prot_P56769 + 0.00648722 prot_P62090 => Reduced ferredoxin + Oxidized plastocyanin | chloroplast | 1.97.1.12 | ATIshikawa_CG10660 and ATIshikawa_CG10820 and ATIshikawa_1G12090 and ATIshikawa_1G17260 and ATIshikawa_1G37180 and ATIshikawa_1G38110 and ATIshikawa_1G47890 and ATIshikawa_1G51060 and ATIshikawa_2G45920 and ATIshikawa_4G20040 and ATIshikawa_4G36410 and ATIshikawa_5G62350 and AtCg00510 and AtCg00630 and AtCg01060 | -
photosystem I | Oxidized ferredoxin + Photon + Reduced plastocyanin + 0.0101866 prot_G00054 + 0.0133628 prot_G00063 + 0.0144818 prot_G00197 + 0.00779213 prot_G00226 + 0.00905254 prot_G00259 + 0.00908125 prot_G00364 + 0.0110078 prot_G00452 + 0.00885587 prot_G01035 + 0.0137037 prot_G01172 + 0.0110085 prot_G01453 + 0.0498457 prot_G01674 + 0.0496691 prot_G01710 + 0.00296727 prot_P56768 + 0.00359532 prot_P56769 + 0.00648722 prot_P62090 => Reduced ferredoxin + Oxidized plastocyanin | chloroplast | 1.97.1.12 | ATIshikawa_CG10530 and ATIshikawa_CG10950 and ATIshikawa_1G12090 and ATIshikawa_1G17260 and ATIshikawa_1G37180 and ATIshikawa_1G38110 and ATIshikawa_1G47890 and ATIshikawa_1G51060 and ATIshikawa_2G45920 and ATIshikawa_4G20040 and ATIshikawa_4G36410 and ATIshikawa_5G62350 and AtCg00510 and AtCg00630 and AtCg01060 | -
photosystem I | Oxidized ferredoxin + Photon + Reduced plastocyanin + 0.0101866 prot_G00054 + 0.0144818 prot_G00197 + 0.00779213 prot_G00226 + 0.00905254 prot_G00259 + 0.0110078 prot_G00452 + 0.00904034 prot_G00745 + 0.00885587 prot_G01035 + 0.01352 prot_G01166 + 0.0137037 prot_G01172 + 0.0110085 prot_G01453 + 0.0496691 prot_G01590 + 0.0500043 prot_G01712 + 0.00296727 prot_P56768 + 0.00359532 prot_P56769 + 0.00648722 prot_P62090 => Reduced ferredoxin + Oxidized plastocyanin | chloroplast | 1.97.1.12 | ATIshikawa_CG10540 and ATIshikawa_CG10660 and ATIshikawa_1G17260 and ATIshikawa_1G37180 and ATIshikawa_1G38110 and ATIshikawa_1G51060 and ATIshikawa_2G45920 and ATIshikawa_3G25250 and ATIshikawa_4G13100 and ATIshikawa_4G20040 and ATIshikawa_4G36410 and ATIshikawa_5G62350 and AtCg00510 and AtCg00630 and AtCg01060 | -
photosystem I | Oxidized ferredoxin + Photon + Reduced plastocyanin + 0.0101866 prot_G00054 + 0.0133628 prot_G00063 + 0.0144818 prot_G00197 + 0.00779213 prot_G00226 + 0.00905254 prot_G00259 + 0.00908125 prot_G00364 + 0.0110078 prot_G00452 + 0.00885587 prot_G01035 + 0.0137037 prot_G01172 + 0.0110085 prot_G01453 + 0.0425739 prot_G01584 + 0.0498457 prot_G01674 + 0.00296727 prot_P56768 + 0.00359532 prot_P56769 + 0.00648722 prot_P62090 => Reduced ferredoxin + Oxidized plastocyanin | chloroplast | 1.97.1.12 | ATIshikawa_CG10460 and ATIshikawa_CG10950 and ATIshikawa_1G12090 and ATIshikawa_1G17260 and ATIshikawa_1G37180 and ATIshikawa_1G38110 and ATIshikawa_1G47890 and ATIshikawa_1G51060 and ATIshikawa_2G45920 and ATIshikawa_4G20040 and ATIshikawa_4G36410 and ATIshikawa_5G62350 and AtCg00510 and AtCg00630 and AtCg01060 | -
photosystem I | Oxidized ferredoxin + Photon + Reduced plastocyanin + 0.0101866 prot_G00054 + 0.0133628 prot_G00063 + 0.0144818 prot_G00197 + 0.00779213 prot_G00226 + 0.00905254 prot_G00259 + 0.00908125 prot_G00364 + 0.0110078 prot_G00452 + 0.00885587 prot_G01035 + 0.0137037 prot_G01172 + 0.0110085 prot_G01453 + 0.0965432 prot_G01565 + 0.0374993 prot_G01682 + 0.00296727 prot_P56768 + 0.00359532 prot_P56769 + 0.00648722 prot_P62090 => Reduced ferredoxin + Oxidized plastocyanin | chloroplast | 1.97.1.12 | ATIshikawa_CG10320 and ATIshikawa_CG11060 and ATIshikawa_1G12090 and ATIshikawa_1G17260 and ATIshikawa_1G37180 and ATIshikawa_1G38110 and ATIshikawa_1G47890 and ATIshikawa_1G51060 and ATIshikawa_2G45920 and ATIshikawa_4G20040 and ATIshikawa_4G36410 and ATIshikawa_5G62350 and AtCg00510 and AtCg00630 and AtCg01060 | -
photosystem I | Oxidized ferredoxin + Photon + Reduced plastocyanin + 0.0101866 prot_G00054 + 0.0133628 prot_G00063 + 0.0144818 prot_G00197 + 0.00779213 prot_G00226 + 0.00905254 prot_G00259 + 0.00908125 prot_G00364 + 0.0110078 prot_G00452 + 0.00885587 prot_G01035 + 0.0137037 prot_G01172 + 0.0110085 prot_G01453 + 0.0496691 prot_G01585 + 0.0500043 prot_G01712 + 0.00296727 prot_P56768 + 0.00359532 prot_P56769 + 0.00648722 prot_P62090 => Reduced ferredoxin + Oxidized plastocyanin | chloroplast | 1.97.1.12 | ATIshikawa_CG10540 and ATIshikawa_CG10810 and ATIshikawa_1G12090 and ATIshikawa_1G17260 and ATIshikawa_1G37180 and ATIshikawa_1G38110 and ATIshikawa_1G47890 and ATIshikawa_1G51060 and ATIshikawa_2G45920 and ATIshikawa_4G20040 and ATIshikawa_4G36410 and ATIshikawa_5G62350 and AtCg00510 and AtCg00630 and AtCg01060 | -
photosystem I | Oxidized ferredoxin + Photon + Reduced plastocyanin + 0.0101866 prot_G00054 + 0.0133628 prot_G00063 + 0.0144818 prot_G00197 + 0.00779213 prot_G00226 + 0.00905254 prot_G00259 + 0.00908125 prot_G00364 + 0.0110078 prot_G00452 + 0.00885587 prot_G01035 + 0.0137037 prot_G01172 + 0.0110085 prot_G01453 + 0.0500043 prot_G01637 + 0.0496691 prot_G01710 + 0.00296727 prot_P56768 + 0.00359532 prot_P56769 + 0.00648722 prot_P62090 => Reduced ferredoxin + Oxidized plastocyanin | chloroplast | 1.97.1.12 | ATIshikawa_CG10530 and ATIshikawa_CG10820 and ATIshikawa_1G12090 and ATIshikawa_1G17260 and ATIshikawa_1G37180 and ATIshikawa_1G38110 and ATIshikawa_1G47890 and ATIshikawa_1G51060 and ATIshikawa_2G45920 and ATIshikawa_4G20040 and ATIshikawa_4G36410 and ATIshikawa_5G62350 and AtCg00510 and AtCg00630 and AtCg01060 | -
photosystem I | Oxidized ferredoxin + Photon + Reduced plastocyanin + 0.0101866 prot_G00054 + 0.0133628 prot_G00063 + 0.0144818 prot_G00197 + 0.00779213 prot_G00226 + 0.00905254 prot_G00259 + 0.00908125 prot_G00364 + 0.0110078 prot_G00452 + 0.00885587 prot_G01035 + 0.0137037 prot_G01172 + 0.0110085 prot_G01453 + 0.0500043 prot_G01563 + 0.0496691 prot_G01590 + 0.00296727 prot_P56768 + 0.00359532 prot_P56769 + 0.00648722 prot_P62090 => Reduced ferredoxin + Oxidized plastocyanin | chloroplast | 1.97.1.12 | ATIshikawa_CG10660 and ATIshikawa_CG10670 and ATIshikawa_1G12090 and ATIshikawa_1G17260 and ATIshikawa_1G37180 and ATIshikawa_1G38110 and ATIshikawa_1G47890 and ATIshikawa_1G51060 and ATIshikawa_2G45920 and ATIshikawa_4G20040 and ATIshikawa_4G36410 and ATIshikawa_5G62350 and AtCg00510 and AtCg00630 and AtCg01060 | -
photosystem I | Oxidized ferredoxin + Photon + Reduced plastocyanin + 0.0101866 prot_G00054 + 0.0133628 prot_G00063 + 0.0144818 prot_G00197 + 0.00779213 prot_G00226 + 0.00905254 prot_G00259 + 0.00908125 prot_G00364 + 0.0110078 prot_G00452 + 0.00885587 prot_G01035 + 0.0137037 prot_G01172 + 0.0110085 prot_G01453 + 0.0500043 prot_G01560 + 0.0496691 prot_G01585 + 0.00296727 prot_P56768 + 0.00359532 prot_P56769 + 0.00648722 prot_P62090 => Reduced ferredoxin + Oxidized plastocyanin | chloroplast | 1.97.1.12 | ATIshikawa_CG10470 and ATIshikawa_CG10810 and ATIshikawa_1G12090 and ATIshikawa_1G17260 and ATIshikawa_1G37180 and ATIshikawa_1G38110 and ATIshikawa_1G47890 and ATIshikawa_1G51060 and ATIshikawa_2G45920 and ATIshikawa_4G20040 and ATIshikawa_4G36410 and ATIshikawa_5G62350 and AtCg00510 and AtCg00630 and AtCg01060 | -
photosystem I | Oxidized ferredoxin + Photon + Reduced plastocyanin + 0.0101866 prot_G00054 + 0.0133628 prot_G00063 + 0.0144818 prot_G00197 + 0.00779213 prot_G00226 + 0.00905254 prot_G00259 + 0.00908125 prot_G00364 + 0.0110078 prot_G00452 + 0.00885587 prot_G01035 + 0.0137037 prot_G01172 + 0.0110085 prot_G01453 + 0.0425739 prot_G01584 + 0.0500043 prot_G01637 + 0.00296727 prot_P56768 + 0.00359532 prot_P56769 + 0.00648722 prot_P62090 => Reduced ferredoxin + Oxidized plastocyanin | chloroplast | 1.97.1.12 | ATIshikawa_CG10460 and ATIshikawa_CG10820 and ATIshikawa_1G12090 and ATIshikawa_1G17260 and ATIshikawa_1G37180 and ATIshikawa_1G38110 and ATIshikawa_1G47890 and ATIshikawa_1G51060 and ATIshikawa_2G45920 and ATIshikawa_4G20040 and ATIshikawa_4G36410 and ATIshikawa_5G62350 and AtCg00510 and AtCg00630 and AtCg01060 | -

Subsystem: Lightreactions